Glycerolipid metabolism in Aliivibrio salmonicida LFI1238
Subsystem of EMBL GEMs Aliivibrio salmonicida LFI1238, a genome-scale metabolic model of Aliivibrio salmonicida LFI1238. It holds 3 reactions and 4 genes.
The model file names no subsystems; reactions are grouped by the subsystem or pathway that their identifiers have in BiGG, VMH, KEGG or MetaCyc, so a group may be only a fragment of its pathway.

- D-Glyceraldehyde + H+ + NADPH -> Glycerol + NADP+ in the cytosol. Alcohol dehydrogenase  glycerol  NADP (EC 1.1.1.72), encoded by WP_044583562.1 or WP_044583597.1.
- ATP + Dihydroxyacetone -> ADP + Dihydroxyacetone phosphate + H+ in the cytosol. Dihydroxyacetone kinase (EC 2.7.1.29), encoded by WP_012551793.1.
- D-Glyceraldehyde + H2O + NAD+ -> (R)-Glycerate + 2 H+ + NADH in the cytosol. D-Glyceraldehyde dehydrogenase (EC 1.2.1.3), encoded by WP_012550084.1.